# Riboflavin metabolism - Dehalococcoides mccartyi CG1
KEGG pathway dmx00740
Organism: Dehalococcoides mccartyi CG1 (Prokaryotes > Bacteria > Chloroflexota > Dehalococcoides)
The steps and any description are KEGG's general ones. This genome's genes are matched to them by orthology.
Class: Metabolism > Metabolism of cofactors and vitamins

[Riboflavin biosynthesis, plants and bacteria, GTP => riboflavin/FMN/FAD (module M00125, partly present)]
Step 1: GTP => 2,5-Diamino-6-(5-phospho-D-ribosylamino)pyrimidin-4(3H)-one. GTP + 4 H2O <=> Formate + 2,5-Diamino-6-(5-phospho-D-ribosylamino)pyrimidin-4(3H)-one + 2 Orthophosphate (R00425, EC 3.5.4.25). Catalysed by 3,4-dihydroxy 2-butanone 4-phosphate synthase / GTP cyclohydrolase II: X792_05445.
Step 2: 2,5-Diamino-6-(5-phospho-D-ribosylamino)pyrimidin-4(3H)-one => 5-Amino-6-(5'-phosphoribosylamino)uracil. 2,5-Diamino-6-(5-phospho-D-ribosylamino)pyrimidin-4(3H)-one + H2O <=> 5-Amino-6-(5'-phosphoribosylamino)uracil + Ammonia (R03459, EC 3.5.4.26). Catalysed by diaminohydroxyphosphoribosylaminopyrimidine deaminase / 5-amino-6-(5-phosphoribosylamino)uracil reductase: X792_05455.
Step 3: 5-Amino-6-(5'-phosphoribosylamino)uracil => 5-Amino-6-(5'-phospho-D-ribitylamino)uracil. 5-Amino-6-(5'-phospho-D-ribitylamino)uracil + NADP+ <=> 5-Amino-6-(5'-phosphoribosylamino)uracil + NADPH + H+ (R03458, EC 1.1.1.193). Catalysed by diaminohydroxyphosphoribosylaminopyrimidine deaminase / 5-amino-6-(5-phosphoribosylamino)uracil reductase: X792_05455.
Step 4: 5-Amino-6-(5'-phospho-D-ribitylamino)uracil => 5-Amino-6-(1-D-ribitylamino)uracil. Reaction R07280. No gene is listed for this step.
Step 5: New starting compound: D-Ribulose 5-phosphate => L-3,4-Dihydroxybutan-2-one 4-phosphate. D-Ribulose 5-phosphate <=> L-3,4-Dihydroxybutan-2-one 4-phosphate + Formate (R07281, EC 4.1.99.12). Catalysed by 3,4-dihydroxy 2-butanone 4-phosphate synthase / GTP cyclohydrolase II: X792_05445.
Step 6: 5-Amino-6-(1-D-ribitylamino)uracil + L-3,4-Dihydroxybutan-2-one 4-phosphate => 6,7-Dimethyl-8-(D-ribityl)lumazine. 5-Amino-6-(1-D-ribitylamino)uracil + L-3,4-Dihydroxybutan-2-one 4-phosphate <=> 6,7-Dimethyl-8-(D-ribityl)lumazine + 2 H2O + Orthophosphate (R04457, EC 2.5.1.78). Catalysed by 6,7-dimethyl-8-ribityllumazine synthase: ribH (X792_05440).
Step 7: 6,7-Dimethyl-8-(D-ribityl)lumazine => Riboflavin. 2 6,7-Dimethyl-8-(D-ribityl)lumazine <=> Riboflavin + 5-Amino-6-(1-D-ribitylamino)uracil (R00066, EC 2.5.1.9). Catalysed by riboflavin synthase: X792_05450.
Step 8: Riboflavin => FMN. ATP + Riboflavin <=> ADP + FMN (R00549, EC 2.7.1.26). Catalysed by riboflavin kinase / FMN adenylyltransferase: X792_02935.
Step 9: FMN => FAD. ATP + FMN <=> Diphosphate + FAD (R00161, EC 2.7.7.2). Catalysed by riboflavin kinase / FMN adenylyltransferase: X792_02935.

[Further reactions]
* Dimethylallyl diphosphate => Dimethylallyl phosphate. Dimethylallyl diphosphate + H2O <=> Dimethylallyl phosphate + Orthophosphate (R12896, EC 3.6.1.-). Catalysed by ADP-ribose diphosphatase: X792_02200.
